Taurine and hypotaurine metabolism in an organism or community that the file does not name
Subsystem of HOT1A3_Union_nogap_model_SEED_model (wosnat/HOT1A3-model), a genome-scale metabolic model of an organism or community that the file does not name. It holds 8 reactions and 9 genes.
The model file names no subsystems; reactions are grouped by the subsystem or pathway that their identifiers have in BiGG, VMH, KEGG or MetaCyc, so a group may be only a fragment of its pathway.

1. acetyl CoA phosphate acetyltransferase (rxn00173_c0), EC 2.3.1.8
   Phosphate + Acetyl-CoA -> CoA + Acetylphosphate  (cytosol_0)
   Genes: ACZ81_RS07135

2. ATP:acetate phosphotransferase (rxn00225_c0), EC 2.7.2.1, 2.7.2.15
   ADP + Acetylphosphate -> ATP + Acetate  (cytosol_0)
   Genes: ACZ81_RS07130

3. acetyl phosphate sulfite S acetyltransferase acyl phosphate hydrolysing 2 oxoethyl forming (rxn03923_c0), EC 2.3.3.15
   Phosphate + Sulfoacetaldehyde <-> Sulfite + Acetylphosphate  (cytosol_0)
   Genes: ACZ81_RS15295

4. 3 Sulfo L alanine carboxy lyase taurine forming (rxn01231_c0), EC 4.1.1.-, 4.1.1.15, 4.1.1.29
   H+ + L-Cysteate -> CO2 + Taurine  (cytosol_0)
   Genes: ACZ81_RS17835

5. L-arginine:taurine amidinotransferase (rxn14301_c0), EC 2.1.4.1
   L-Arginine + Taurine <-> Ornithine + Taurocyamine  (cytosol_0)
   Genes: ACZ81_RS15040

6. 5 L glutamyl peptide taurine 5 glutamyltransferase (rxn06025_c0), EC 2.3.2.2
   H+ + Taurine + (5-L-Glutamyl)-peptide <-> 5-Glutamyl-taurine + Peptide  (cytosol_0)
   Genes: ACZ81_RS11015 or ACZ81_RS01825 or ACZ81_RS02395

7. sulfoacetaldehyde:NAD+ oxidoreductase (rxn04789_c0), EC 1.2.1.73
   H2O + NAD + Sulfoacetaldehyde <-> NADH + 2 H+ + Sulfoacetate  (cytosol_0)
   Genes: ACZ81_RS18260

8. 3-Sulfino-L-alanine carboxy-lyase (rxn01784_c0), EC 4.1.1.15, 4.1.1.29
   H+ + 3-Sulfinoalanine -> CO2 + Hypotaurine  (cytosol_0)
   Genes: ACZ81_RS17835